Oxidative phosphorylation in Homo sapiens
Subsystem of Generic genome-scale metabolic model of Homo sapiens (QuantitativeBiology/ai-hackathon-humangem), a genome-scale metabolic model of Homo sapiens. It holds 10 reactions and 101 genes.

1. diphosphate phosphohydrolase (MAR03975), EC 3.6.1.1
   H2O + PPi → H+ + 2 Pi  (endoplasmic reticulum)
   Genes: LHPP or PPA2 or PRUNE1 or PPA1
   Evidence: PMID 10542310, 16300924

2. diphosphate phosphohydrolase (MAR03977), EC 3.6.1.1
   H2O + PPi → H+ + 2 Pi  (cytosol)
   Genes: LHPP or PPA2 or PRUNE1 or PPA1
   Evidence: PMID 10542310, 16300924

3. diphosphate phosphohydrolase (MAR03979), EC 3.6.1.1
   H2O + PPi → H+ + 2 Pi  (peroxisome)
   Genes: LHPP or PPA2 or PRUNE1 or PPA1
   Evidence: PMID 10542310, 16300924

4. electron-transferring-flavoprotein dehydrogenase (ubiquinone) (MAR06911), EC 1.5.5.1
   FADH2 + ubiquinone ⇌ FAD + ubiquinol  (mitochondria)
   Genes: ETFB and ETFA and ETFDH
   Evidence: PMID 34428349

5. diphosphate phosphohydrolase (MAR06912), EC 3.6.1.1
   H2O + PPi → H+ + 2 Pi  (mitochondria)
   Genes: LHPP or PPA2 or PRUNE1 or PPA1
   Evidence: PMID 10542310, 16300924

6. ATP phosphohydrolase (MAR06916), EC 7.1.2.2
   ADP [mitochondria] + 3 H+ [inner mitochondria] + Pi [mitochondria] → ATP [mitochondria] + 2 H+ [mitochondria] + H2O [mitochondria]
   Genes: ATP5F1D and ATP5F1B and ATP5PB and ATP5F1E and ATP5MC2 and ATP5F1A and ATP5MC3 and ATP5PF and ATP5MJ and ATP5MC1 and ATP5F1C and ATP5MG and ATP5PD and ATP5ME and ATP5MK and MT-ATP6 and MT-ATP8 and ATP5MF and ATP5PO and ATP5MGL and ATP5F1EP2
   Evidence: PMID 2687158

7. NADH:ubiquinone oxidoreductase (MAR06921), EC 7.1.1.2
   5 H+ [mitochondria] + NADH [mitochondria] + ubiquinone [mitochondria] → 4 H+ [inner mitochondria] + NAD+ [mitochondria] + ubiquinol [mitochondria]
   Genes: NDUFAB1 and NDUFS1 and NDUFB4 and NDUFB2 and NDUFB7 and NDUFC1 and NDUFS8 and NDUFS7 and NDUFB3 and NDUFA8 and NDUFA1 and NDUFA5 and NDUFA10 and NDUFA2 and NDUFB5 and NDUFA9 and NDUFB10 and NDUFS6 and NDUFB11 and NDUFB9 and NDUFC2 and NDUFS2 and NDUFV3 and NDUFS4 and NDUFB6 and NDUFB8 and NDUFV1 and NDUFS5 and NDUFA3 and NDUFA11 and NDUFV2 and NDUFB1 and NDUFA12 and NDUFA6 and NDUFA13 and COXFA4 and MT-ND6 and MT-ND2 and MT-ND5 and MT-ND3 and MT-ND4 and MT-ND1 and MT-ND4L and NDUFS3 and NDUFA7
   Evidence: PMID 27626371, 12611891

8. ferrocytochrome-c:oxygen oxidoreductase (MAR06914), EC 7.1.1.9
   4 ferrocytochrome C [mitochondria] + 8 H+ [mitochondria] + O2 [mitochondria] → 4 ferricytochrome C [mitochondria] + 4 H+ [inner mitochondria] + 2 H2O [mitochondria]
   Genes: MT-CO1 and MT-CO2 and MT-CO3 and (COX4I1 or COX4I2) and COX5A and COX5B and (COX6A1 or COX6A2) and (COX6B1 or COX6B2) and COX6C and (COX7A1 or COX7A2) and COX7B and COX7B2 and COX7C and COX8A and COXFA4
   Evidence: PMID 3030416

9. ubiquinol:ferricytochrome-c oxidoreductase (MAR06918), EC 7.1.1.8
   2 ferricytochrome C [mitochondria] + 2 H+ [mitochondria] + ubiquinol [mitochondria] → 2 ferrocytochrome C [mitochondria] + 4 H+ [inner mitochondria] + ubiquinone [mitochondria]
   Genes: UQCRC1 and UQCR11 and UQCRC2 and UQCRB and UQCRQ and UQCRFS1 and UQCRH and CYC1 and UQCR10 and MT-CYB
   Evidence: PMID 459885

10. CYOOm3i (MAR13081), EC 7.1.1.9
   4 ferrocytochrome C [mitochondria] + 7.92 H+ [mitochondria] + O2 [mitochondria] → 4 ferricytochrome C [mitochondria] + 4 H+ [inner mitochondria] + 1.96 H2O [mitochondria] + 0.02 O2- [mitochondria]
   Genes: MT-CO1 and MT-CO2 and MT-CO3 and (COX4I1 or COX4I2) and COX5A and COX5B and (COX6A1 or COX6A2) and (COX6B1 or COX6B2) and COX6C and (COX7A1 or COX7A2) and COX7B and COX7B2 and COX7C and COX8A and COXFA4
   Note: This is ROS version of Complex IV, and blocked by default Closed in the default model.